A KEGG organism pathway
Organism: Methylobacterium sp. NI91 (Prokaryotes > Bacteria > Alphaproteobacteria > Methylobacterium)
Derived from the reference map by orthology, which does not show that the pathway is active here.

Reaction sequence 1
1) Cob(II)yrinate a,c diamide => Adenosyl cobyrinate a,c diamide. 2 ATP + 2 Cob(II)yrinate a,c diamide + [Reduced NADPH---hemoprotein reductase] <=> 2 Triphosphate + 2 Adenosyl cobyrinate a,c diamide + [Oxidized NADPH---hemoprotein reductase] (R12184, EC 2.5.1.17). Catalysed by cob(I)alamin adenosyltransferase: GU700_07910; cob(I)alamin adenosyltransferase: cobO (GU700_06575).
2) Adenosyl cobyrinate a,c diamide => Adenosyl cobyrinate hexaamide. Adenosyl cobyrinate a,c diamide + 4 L-Glutamine + 4 ATP + 4 H2O <=> Adenosyl cobyrinate hexaamide + 4 L-Glutamate + 4 Orthophosphate + 4 ADP (R05225, EC 6.3.5.10). Catalysed by adenosylcobyric acid synthase: GU700_23690.
3) Adenosyl cobyrinate hexaamide => Adenosyl cobinamide. ATP + Adenosyl cobyrinate hexaamide + (R)-1-Aminopropan-2-ol <=> ADP + Orthophosphate + Adenosyl cobinamide (R07302, EC 6.3.1.10). Catalysed by cobalamin biosynthesis protein CobC: GU700_23705; adenosylcobinamide-phosphate synthase: cobD (GU700_23700).
4) Adenosyl cobinamide => Adenosyl cobinamide phosphate. Adenosyl cobinamide + ATP <=> Adenosyl cobinamide phosphate + ADP (R05221, EC 2.7.1.156). Catalysed by adenosylcobinamide kinase / adenosylcobinamide-phosphate guanylyltransferase: cobU (GU700_06570). Alternatively: Adenosyl cobinamide + GTP <=> Adenosyl cobinamide phosphate + GDP (R06558, EC 2.7.1.156). Catalysed by adenosylcobinamide kinase / adenosylcobinamide-phosphate guanylyltransferase: cobU.
Alternative to steps 3-4: Adenosyl cobyrinate hexaamide => Adenosyl cobinamide phosphate. Adenosyl cobyrinate hexaamide + D-1-Aminopropan-2-ol O-phosphate + ATP <=> Adenosyl cobinamide phosphate + ADP + Orthophosphate (R06529, EC 6.3.1.10). Catalysed by cobalamin biosynthesis protein CobC: GU700_23705; adenosylcobinamide-phosphate synthase: cobD.
5) Adenosyl cobinamide phosphate => Adenosine-GDP-cobinamide. Adenosyl cobinamide phosphate + GTP <=> Adenosine-GDP-cobinamide + Diphosphate (R05222, EC 2.7.7.62). Catalysed by adenosylcobinamide kinase / adenosylcobinamide-phosphate guanylyltransferase: cobU.
6) New starting compound: Dimethylbenzimidazole => N1-(5-Phospho-alpha-D-ribosyl)-5,6-dimethylbenzimidazole. Nicotinate D-ribonucleotide + Dimethylbenzimidazole <=> Nicotinate + N1-(5-Phospho-alpha-D-ribosyl)-5,6-dimethylbenzimidazole + H+ (R04148, EC 2.4.2.21). Catalysed by nicotinate-nucleotide--dimethylbenzimidazole phosphoribosyltransferase: cobT (GU700_03870).
7) N1-(5-Phospho-alpha-D-ribosyl)-5,6-dimethylbenzimidazole => alpha-Ribazole. N1-(5-Phospho-alpha-D-ribosyl)-5,6-dimethylbenzimidazole + H2O <=> alpha-Ribazole + Orthophosphate (R04594, EC 3.1.3.73). Catalysed by alpha-ribazole phosphatase: GU700_06340.
8) Adenosine-GDP-cobinamide + alpha-Ribazole => Cobamide coenzyme. Cobamide coenzyme + GMP <=> Adenosine-GDP-cobinamide + alpha-Ribazole (R05223, EC 2.7.8.26). Catalysed by adenosylcobinamide-GDP ribazoletransferase: cobS (GU700_03865).

Reaction sequence 2
1) Uroporphyrinogen III => Precorrin 2. 2 S-Adenosyl-L-methionine + Uroporphyrinogen III <=> 2 S-Adenosyl-L-homocysteine + Precorrin 2 (R03194, EC 2.1.1.107). Catalysed by uroporphyrin-III C-methyltransferase / precorrin-2 dehydrogenase / sirohydrochlorin ferrochelatase: cobA (GU700_14880).
2) Precorrin 2 => Precorrin 3A. S-Adenosyl-L-methionine + Precorrin 2 <=> S-Adenosyl-L-homocysteine + Precorrin 3A + H+ (R03948, EC 2.1.1.130). Catalysed by precorrin-2/cobalt-factor-2 C20-methyltransferase: GU700_06525.
3) Precorrin 3A => Precorrin 3B. Precorrin 3A + Oxygen + NADH + H+ <=> Precorrin 3B + NAD+ + H2O (R05217, EC 1.14.13.83). Catalysed by precorrin-3B synthase: cobG (GU700_06535).
4) Precorrin 3B => Precorrin 4. S-Adenosyl-L-methionine + Precorrin 3B <=> S-Adenosyl-L-homocysteine + Precorrin 4 (R05180, EC 2.1.1.131). Catalysed by precorrin-3B C17-methyltransferase / cobalt-factor III methyltransferase: cobJ (GU700_06520).
5) Precorrin 4 => Precorrin 5. S-Adenosyl-L-methionine + Precorrin 4 <=> S-Adenosyl-L-homocysteine + Precorrin 5 (R05181, EC 2.1.1.133). Catalysed by precorrin-4/cobalt-precorrin-4 C11-methyltransferase: cobM (GU700_04585).
6) Precorrin 5 => Precorrin 6X. Precorrin 6X + Acetate + S-Adenosyl-L-homocysteine <=> Precorrin 5 + S-Adenosyl-L-methionine + H2O (R05219, EC 2.1.1.152). Catalysed by precorrin-6A synthase: GU700_15640.
7) Precorrin 6X => Precorrin 6Y. Precorrin 6Y + NADP+ <=> Precorrin 6X + NADPH + H+ (R05150, EC 1.3.1.54). Catalysed by precorrin-6A/cobalt-precorrin-6A reductase: GU700_23685.
8) Precorrin 6Y => Precorrin 8X. 2 S-Adenosyl-L-methionine + Precorrin 6Y <=> 2 S-Adenosyl-L-homocysteine + Precorrin 8X + CO2 (R05149, EC 2.1.1.132). Catalysed by precorrin-6B C5,15-methyltransferase / cobalt-precorrin-6B C5,C15-methyltransferase: cbiE (GU700_04565).
9) Precorrin 8X <=> Hydrogenobyrinate (R05177, EC 5.4.99.61). Catalysed by precorrin-8X/cobalt-precorrin-8 methylmutase: GU700_06530.
10) Hydrogenobyrinate => Hydrogenobyrinate a,c diamide. Hydrogenobyrinate + 2 L-Glutamine + 2 ATP + 2 H2O <=> Hydrogenobyrinate a,c diamide + 2 Orthophosphate + 2 L-Glutamate + 2 ADP (R05224, EC 6.3.5.9). Catalysed by cobyrinic acid a,c-diamide synthase: GU700_04590.
11) Hydrogenobyrinate a,c diamide => Cob(II)yrinate a,c diamide. Hydrogenobyrinate a,c diamide + Cobalt ion + ATP + H2O <=> Cob(II)yrinate a,c diamide + Orthophosphate + ADP + H+ (R05227, EC 6.6.1.2). Catalysed by cobaltochelatase CobN: cobN (GU700_06540); cobaltochelatase CobS: cobS (GU700_14910); cobaltochelatase CobT: cobT (GU700_14905).

Reaction sequence 3 (genes listed for only part of it)
1) Uroporphyrinogen III => Precorrin 2. Reaction R03194 (cobA), as in step 1 of reaction sequence 2.
2) Precorrin 2 => Sirohydrochlorin. Precorrin 2 + NAD+ <=> Sirohydrochlorin + NADH + H+ (R03947, EC 1.3.1.76). Catalysed by uroporphyrin-III C-methyltransferase / precorrin-2 dehydrogenase / sirohydrochlorin ferrochelatase: cobA.
3) Sirohydrochlorin => Cobalt-sirohydrochlorin. Reaction R05807. No gene is listed for this step.
4) Cobalt-sirohydrochlorin => Cobalt-factor III. Cobalt-sirohydrochlorin + S-Adenosyl-L-methionine <=> Cobalt-factor III + S-Adenosyl-L-homocysteine (R05808, EC 2.1.1.151). Catalysed by precorrin-2/cobalt-factor-2 C20-methyltransferase: GU700_06525.
5) Cobalt-factor III => Cobalt-precorrin 4. S-Adenosyl-L-methionine + Cobalt-factor III + Reduced acceptor <=> S-Adenosyl-L-homocysteine + Cobalt-precorrin 4 + Acceptor (R11580, EC 2.1.1.272). Catalysed by precorrin-3B C17-methyltransferase / cobalt-factor III methyltransferase: cobJ.
6) Cobalt-precorrin 4 => Cobalt-precorrin 5A. Cobalt-precorrin 4 + S-Adenosyl-L-methionine <=> Cobalt-precorrin 5A + S-Adenosyl-L-homocysteine (R05810, EC 2.1.1.271). Catalysed by precorrin-4/cobalt-precorrin-4 C11-methyltransferase: cobM.
7) Cobalt-precorrin 5A => Cobalt-precorrin 5B. Cobalt-precorrin 5A + H2O <=> Cobalt-precorrin 5B + Acetaldehyde (R07772, EC 3.7.1.12). Catalysed by cobalt-precorrin 5A hydrolase: GU700_04570.
8) Cobalt-precorrin 5B => Cobalt-precorrin 6. Reaction R07773. No gene is listed for this step.
9) Cobalt-precorrin 6 => Cobalt-dihydro-precorrin 6. Cobalt-precorrin 6 + NADH + H+ <=> Cobalt-dihydro-precorrin 6 + NAD+ (R05812, EC 1.3.1.106). Catalysed by precorrin-6A/cobalt-precorrin-6A reductase: GU700_23685.
10) Cobalt-dihydro-precorrin 6 => Cobalt-precorrin 7. Cobalt-dihydro-precorrin 6 + S-Adenosyl-L-methionine <=> Cobalt-precorrin 7 + S-Adenosyl-L-homocysteine + CO2 (R07774, EC 2.1.1.196). Catalysed by precorrin-6B C5,15-methyltransferase / cobalt-precorrin-6B C5,C15-methyltransferase: cbiE.
11) Cobalt-precorrin 7 => Cobalt-precorrin 8. Cobalt-precorrin 7 + S-Adenosyl-L-methionine <=> Cobalt-precorrin 8 + S-Adenosyl-L-homocysteine (R07775, EC 2.1.1.289). Catalysed by precorrin-6B C5,15-methyltransferase / cobalt-precorrin-6B C5,C15-methyltransferase: cbiE.
12) Cobalt-precorrin 8 <=> Cobyrinate (R05814, EC 5.4.99.60). Catalysed by precorrin-8X/cobalt-precorrin-8 methylmutase: GU700_06530.
13) Cobyrinate => Cob(II)yrinate a,c diamide. Cobyrinate + 2 L-Glutamine + 2 ATP + 2 H2O <=> Cob(II)yrinate a,c diamide + 2 L-Glutamate + 2 ADP + 2 Orthophosphate (R05815, EC 6.3.5.11). Catalysed by cobyrinic acid a,c-diamide synthase: GU700_04590.

Reaction sequence 4 (genes listed for only part of it)
1) L-Glutamate => L-Glutamyl-tRNA(Glu). tRNA(Glu) + L-Glutamate + ATP <=> L-Glutamyl-tRNA(Glu) + Diphosphate + AMP (R05578, EC 6.1.1.17). Catalysed by glutamyl-tRNA synthetase: GU700_23490, GU700_23850.
2) L-Glutamyl-tRNA(Glu) => (S)-4-Amino-5-oxopentanoate. Reaction R04109. No gene is listed for this step.
3) (S)-4-Amino-5-oxopentanoate => 5-Aminolevulinate. Reaction R02272. No gene is listed for this step.
4) 5-Aminolevulinate => Porphobilinogen. 2 5-Aminolevulinate <=> Porphobilinogen + 2 H2O (R00036, EC 4.2.1.24). Catalysed by porphobilinogen synthase: hemB (GU700_20975).
5) Porphobilinogen => Hydroxymethylbilane. 4 Porphobilinogen + H2O <=> Hydroxymethylbilane + 4 Ammonia (R00084, EC 2.5.1.61). Catalysed by hydroxymethylbilane synthase: hemC (GU700_24325).
6) Hydroxymethylbilane => Uroporphyrinogen III. Hydroxymethylbilane <=> Uroporphyrinogen III + H2O (R03165, EC 4.2.1.75). Catalysed by uroporphyrinogen-III synthase: GU700_03195.
7) Uroporphyrinogen III => Coproporphyrinogen III. Uroporphyrinogen III <=> Coproporphyrinogen III + 4 CO2 (R03197, EC 4.1.1.37). Catalysed by uroporphyrinogen decarboxylase: GU700_06825.
8) Coproporphyrinogen III => Protoporphyrinogen IX. Coproporphyrinogen III + Oxygen <=> Protoporphyrinogen IX + 2 CO2 + 2 H2O (R03220, EC 1.3.3.3). Catalysed by coproporphyrinogen III oxidase: hemF (GU700_02895). Alternatively: Coproporphyrinogen III + 2 S-Adenosyl-L-methionine <=> Protoporphyrinogen IX + 2 CO2 + 2 L-Methionine + 2 5'-Deoxyadenosine (R06895, EC 1.3.98.3). Catalysed by oxygen-independent coproporphyrinogen III oxidase: hemN (GU700_01825), GU700_14120.
9) Protoporphyrinogen IX => Protoporphyrin. Protoporphyrinogen IX + 3 Acceptor <=> Protoporphyrin + 3 Reduced acceptor (R12605, EC 1.3.99.-). Catalysed by protoporphyrinogen IX oxidase: hemJ (GU700_06830).
10) Protoporphyrin => Heme. Protoporphyrin + Fe2+ <=> Heme + 2 H+ (R00310, EC 4.98.1.1). Catalysed by protoporphyrin/coproporphyrin ferrochelatase: GU700_06710.

Further reactions
Coproporphyrin III => Fe-coproporphyrin III. Fe-coproporphyrin III + 2 H+ <=> Coproporphyrin III + Fe2+ (R11329, EC 4.99.1.9). Catalysed by protoporphyrin/coproporphyrin ferrochelatase: GU700_06710.
Glycine => 5-Aminolevulinate. Succinyl-CoA + Glycine <=> 5-Aminolevulinate + CoA + CO2 (R00830, EC 2.3.1.37). Catalysed by 5-aminolevulinate synthase: hemA (GU700_08840), hemA (GU700_24100).
Sirohydrochlorin => Siroheme. Siroheme + 2 H+ <=> Fe2+ + Sirohydrochlorin (R02864, EC 4.99.1.4). Catalysed by uroporphyrin-III C-methyltransferase / precorrin-2 dehydrogenase / sirohydrochlorin ferrochelatase: cobA.
Cob(I)yrinate a,c diamide => Adenosyl cobyrinate a,c diamide. Cob(I)yrinate a,c diamide + ATP <=> Adenosyl cobyrinate a,c diamide + Triphosphate (R05220, EC 2.5.1.17). Catalysed by cob(I)alamin adenosyltransferase: GU700_07910; cob(I)alamin adenosyltransferase: cobO.
Uroporphyrinogen I => Coproporphyrinogen I. Uroporphyrinogen I <=> Coproporphyrinogen I + 4 CO2 (R04972, EC 4.1.1.37). Catalysed by uroporphyrinogen decarboxylase: GU700_06825.
Protoporphyrin => Magnesium protoporphyrin. ATP + Protoporphyrin + Magnesium cation + H2O <=> ADP + Orthophosphate + Magnesium protoporphyrin + 2 H+ (R03877, EC 6.6.1.1). Catalysed by magnesium chelatase subunit H: GU700_24150; magnesium chelatase subunit D: GU700_13790; magnesium chelatase subunit I: bchI (GU700_11285).
Magnesium protoporphyrin => Magnesium protoporphyrin monomethyl ester. S-Adenosyl-L-methionine + Magnesium protoporphyrin <=> S-Adenosyl-L-homocysteine + Magnesium protoporphyrin monomethyl ester (R04237, EC 2.1.1.11). Catalysed by magnesium-protoporphyrin O-methyltransferase: GU700_24140.
Magnesium protoporphyrin monomethyl ester => 13(1)-Hydroxy-magnesium-protoporphyrin IX 13-monomethyl ester. Magnesium protoporphyrin monomethyl ester + NADPH + H+ + Oxygen <=> 13(1)-Hydroxy-magnesium-protoporphyrin IX 13-monomethyl ester + NADP+ + H2O (R06265, EC 1.14.13.81). Catalysed by magnesium-protoporphyrin IX monomethyl ester (oxidative) cyclase: acsF (GU700_24110).
13(1)-Hydroxy-magnesium-protoporphyrin IX 13-monomethyl ester => 13(1)-Oxo-magnesium-protoporphyrin IX 13-monomethyl ester. 13(1)-Hydroxy-magnesium-protoporphyrin IX 13-monomethyl ester + NADPH + H+ + Oxygen <=> 13(1)-Oxo-magnesium-protoporphyrin IX 13-monomethyl ester + NADP+ + 2 H2O (R06266, EC 1.14.13.81). Catalysed by magnesium-protoporphyrin IX monomethyl ester (oxidative) cyclase: acsF.
13(1)-Oxo-magnesium-protoporphyrin IX 13-monomethyl ester => Divinylprotochlorophyllide. 13(1)-Oxo-magnesium-protoporphyrin IX 13-monomethyl ester + NADPH + H+ + Oxygen <=> Divinylprotochlorophyllide + NADP+ + 2 H2O (R06267, EC 1.14.13.81). Catalysed by magnesium-protoporphyrin IX monomethyl ester (oxidative) cyclase: acsF.
Chlorophyllide => Chlorophyll a. Chlorophyllide + Phytyl diphosphate <=> Chlorophyll a + Diphosphate (R06284, EC 2.5.1.62). Catalysed by chlorophyll/bacteriochlorophyll a synthase: chlG (GU700_24180).
Chlorophyllide => 3-Vinylbacteriochlorophyllide a. Chlorophyllide + 2 Reduced ferredoxin + ATP + H2O + 2 H+ <=> 3-Vinylbacteriochlorophyllide a + 2 Oxidized ferredoxin + ADP + Orthophosphate (R09053, EC 1.3.7.15). Catalysed by 3,8-divinyl chlorophyllide a/chlorophyllide a reductase subunit X: GU700_12445; 3,8-divinyl chlorophyllide a/chlorophyllide a reductase subunit Y: bchY (GU700_12450); 3,8-divinyl chlorophyllide a/chlorophyllide a reductase subunit Z: bchZ (GU700_12455).
3-Vinylbacteriochlorophyllide a => 3-Hydroxyethylbacteriochlorophyllide a. 3-Vinylbacteriochlorophyllide a + H2O <=> 3-Hydroxyethylbacteriochlorophyllide a (R09054, EC 4.2.1.165). Catalysed by 3-vinyl bacteriochlorophyllide hydratase: bchF (GU700_24165).
3-Hydroxyethylbacteriochlorophyllide a => Bacteriochlorophyllide a. 3-Hydroxyethylbacteriochlorophyllide a + NAD+ <=> Bacteriochlorophyllide a + NADH + H+ (R09055, EC 1.1.1.396). Catalysed by bacteriochlorophyllide a dehydrogenase: bchC (GU700_12440).
Bacteriochlorophyllide b => Geranylgeranyl bacteriochlorophyllide b. Bacteriochlorophyllide b + Geranylgeranyl diphosphate <=> Geranylgeranyl bacteriochlorophyllide b + Diphosphate (R11517, EC 2.5.1.133). Catalysed by chlorophyll/bacteriochlorophyll a synthase: chlG.
Geranylgeranyl bacteriochlorophyllide b => Bacteriochlorophyll b. Geranylgeranyl bacteriochlorophyllide b + 3 NADPH + 3 H+ <=> Bacteriochlorophyll b + 3 NADP+ (R11518, EC 1.3.1.111). Catalysed by geranylgeranyl diphosphate/geranylgeranyl-bacteriochlorophyllide a reductase: GU700_24190.
Bacteriochlorophyllide a => Geranylgeranyl bacteriochlorophyllide a. Geranylgeranyl diphosphate + Bacteriochlorophyllide a <=> Geranylgeranyl bacteriochlorophyllide a + Diphosphate (R11514, EC 2.5.1.133). Catalysed by chlorophyll/bacteriochlorophyll a synthase: chlG.
Geranylgeranyl bacteriochlorophyllide a => Bacteriochlorophyll a. Bacteriochlorophyll a + 3 NADP+ <=> Geranylgeranyl bacteriochlorophyllide a + 3 NADPH + 3 H+ (R11226, EC 1.3.1.111). Catalysed by geranylgeranyl diphosphate/geranylgeranyl-bacteriochlorophyllide a reductase: GU700_24190.
Chlorophyllide => 3-Hydroxyethylchlorophyllide a. Chlorophyllide + H2O <=> 3-Hydroxyethylchlorophyllide a (R09059, EC 4.2.1.165). Catalysed by 3-vinyl bacteriochlorophyllide hydratase: bchF.
3-Hydroxyethylchlorophyllide a => 3-Hydroxyethylbacteriochlorophyllide a. 3-Hydroxyethylchlorophyllide a + 2 Reduced ferredoxin + ATP + H2O + 2 H+ <=> 3-Hydroxyethylbacteriochlorophyllide a + 2 Oxidized ferredoxin + ADP + Orthophosphate (R09060, EC 1.3.7.15). Catalysed by 3,8-divinyl chlorophyllide a/chlorophyllide a reductase subunit X: GU700_12445; 3,8-divinyl chlorophyllide a/chlorophyllide a reductase subunit Y: bchY; 3,8-divinyl chlorophyllide a/chlorophyllide a reductase subunit Z: bchZ.
Chlorophyllide b => Chlorophyll b. Chlorophyllide b + Phytyl diphosphate <=> Chlorophyll b + Diphosphate (R09067, EC 2.5.1.62). Catalysed by chlorophyll/bacteriochlorophyll a synthase: chlG.
Protochlorophyllide => Chlorophyllide. Chlorophyllide + Oxidized ferredoxin + 2 ADP + 2 Orthophosphate <=> Protochlorophyllide + Reduced ferredoxin + 2 ATP + 2 H2O (R06282, EC 1.3.7.7). Catalysed by light-independent protochlorophyllide reductase subunit L: GU700_24145; light-independent protochlorophyllide reductase subunit N: GU700_24160; light-independent protochlorophyllide reductase subunit B: GU700_24155.
Fe2+ => Fe3+. Oxygen + 4 Fe2+ + 4 H+ <=> 4 Fe3+ + 2 H2O (R00078, EC 1.16.3.1). Catalysed by bacterioferritin: bfr (GU700_07030).
Heme => Heme O. Heme + H2O + trans,trans-Farnesyl diphosphate <=> Heme O + Diphosphate (R07411, EC 2.5.1.141). Catalysed by heme o synthase: GU700_15055.
Heme O => Heme A. Heme O + H2O + 2 Acceptor <=> Heme A + 2 Reduced acceptor (R07412, EC 1.17.99.9). Catalysed by heme a synthase: GU700_07570.
Heme => Biliverdin-IX-delta + Fe2+. Heme + 3 Reduced acceptor + 3 Oxygen <=> Biliverdin-IX-delta + CO + Fe2+ + 3 Acceptor + 3 H2O (R11816, EC 1.14.99.58). Catalysed by heme oxygenase (biliverdin-IX-beta and delta-forming): GU700_05200.
Heme => Biliverdin-IX-beta + Fe2+. Heme + 3 Reduced acceptor + 3 Oxygen <=> Biliverdin-IX-beta + CO + Fe2+ + 3 Acceptor + 3 H2O (R11817, EC 1.14.99.58). Catalysed by heme oxygenase (biliverdin-IX-beta and delta-forming): GU700_05200.
Cob(I)alamin => Cobamide coenzyme. ATP + Cob(I)alamin <=> Triphosphate + Cobamide coenzyme (R01492, EC 2.5.1.17). Catalysed by cob(I)alamin adenosyltransferase: GU700_07910; cob(I)alamin adenosyltransferase: cobO.
Cobinamide => Adenosyl cobinamide. ATP + Cobinamide <=> Triphosphate + Adenosyl cobinamide (R07268, EC 2.5.1.17). Catalysed by cob(I)alamin adenosyltransferase: GU700_07910; cob(I)alamin adenosyltransferase: cobO.

Compounds on the reference map, across all species
L-Glutamate; Heme; Glycine; L-Threonine; Cobamide coenzyme; 5-Aminolevulinate; Bilirubin; Biliverdin; Cytochrome c; Cob(II)alamin; Siroheme; Cob(I)alamin; Porphobilinogen; Aquacob(III)alamin; Hydroxymethylbilane; Uroporphyrinogen III; Protoporphyrinogen IX; Hemoglobin; Chlorophyllide; Protoporphyrin; Precorrin 2; Uroporphyrin III; 4,5-Dioxopentanoate; Cyanocobalamin; Protochlorophyllide; L-Glutamyl-tRNA(Glu); Transferrin[Fe(II)]2; Dimethylbenzimidazole; Transferrin[Fe(III)]2; (R)-1-Aminopropan-2-ol; Coproporphyrinogen III; Aminoimidazole ribotide; Magnesium protoporphyrin; (S)-4-Amino-5-oxopentanoate; D-1-Aminopropan-2-ol O-phosphate; Magnesium protoporphyrin monomethyl ester; N1-(5-Phospho-alpha-D-ribosyl)-5,6-dimethylbenzimidazole; Chlorophyll a; Chlorophyll b; Uroporphyrinogen I; Uroporphyrin I; Coproporphyrinogen I; Coproporphyrin I; Coproporphyrin III; Precorrin 3A; Cobyrinate; Cobinamide; alpha-Ribazole; Coenzyme F430; Sirohydrochlorin; Apoferritin; Apotransferrin; Oxyhemoglobin; Myoglobin; Cytochrome a; Catalase; Peroxidase; (3Z)-Phycocyanobilin; Bilirubin beta-diglucuronide; L-Urobilinogen; I-Urobilinogen; D-Urobilinogen; L-Urobilin; Urobilin; D-Urobilin; Pheophytin a; Bacteriopheophytin; (3Z)-Phycoerythrobilin; (3Z)-Phytochromobilin; Precorrin 6Y; Precorrin 6X; Hydrogenobyrinate; Precorrin 3B; Precorrin 4; Precorrin 8X; Precorrin 5; Hydrogenobyrinate a,c diamide; Cob(II)yrinate a,c diamide; Cob(I)yrinate a,c diamide; Adenosyl cobyrinate a,c diamide; Adenosyl cobyrinate hexaamide; Adenosyl cobinamide; Adenosyl cobinamide phosphate; Adenosine-GDP-cobinamide; Bacteriochlorophyll a; Bacteriochlorophyll b; Cobalt-sirohydrochlorin; Cobalt-precorrin 4; Cobalt-precorrin 6; Cobalt-dihydro-precorrin 6; Cobalt-precorrin 8; 15,16-Dihydrobiliverdin; 13(1)-Hydroxy-magnesium-protoporphyrin IX 13-monomethyl ester; 13(1)-Oxo-magnesium-protoporphyrin IX 13-monomethyl ester; Divinylprotochlorophyllide; Divinyl chlorophyllide a; Divinylchlorophyll a; Zn-Bacteriochlorophyll a; L-Threonine O-3-phosphate; Fe2+; Fe3+; Heme A; Heme O; Cobalt-precorrin 5A; Cobalt-precorrin 5B; Cobalt-precorrin 7; 7(1)-Hydroxychlorophyllide a; Chlorophyllide b; Cobalt-factor III; Pheophorbide a; Red chlorophyll catabolite; Pyropheophorbide a; Primary fluorescent chlorophyll catabolite; 7(1)-Hydroxychlorophyll a; 3-Vinylbacteriochlorophyllide a; 3-Hydroxyethylbacteriochlorophyllide a; 3-Hydroxyethylchlorophyllide a; Bacteriochlorophyllide a; Bacteriochlorophyllide b; 8-Ethyl-12-methyl-3-vinylbacteriochlorophyllide d; Bacteriochlorophyllide d; Bacteriochlorophyllide c; Bacteriochlorophyll d; Bacteriochlorophyll c; Ferritin; 5-Oxo-delta-bilirubin; Geranylgeranyl bacteriochlorophyllide a; Fe-coproporphyrin III; 8,12-Diethyl-3-vinylbacteriochlorophyllide d; 12-Ethyl-8-propyl-3-vinylbacteriochlorophyllide d; 12-Ethyl-8-isobutyl-3-vinylbacteriochlorophyllide d; 8-Ethyl-12-methylbacteriochlorophyllide d; 8,12-Diethylbacteriochlorophyllide d; 12-Ethyl-8-propylbacteriochlorophyllide d; 12-Ethyl-8-isobutylbacteriochlorophyllide d; Geranylgeranyl bacteriochlorophyllide b; Nickel-sirohydrochlorin; Nickel-sirohydrochlorin a,c-diamide; 15,17(3)-Seco-F430-17(3)-acid; Bacteriochlorophyllide e; Biliverdin-IX-delta; Biliverdin-IX-beta; 5-Hydroxybenzimidazole; 12,18-Didecarboxysiroheme; Dihydro-heme d1; Heme d1; 5-Methoxybenzimidazole; 5-Methoxy-6-methylbenzimidazole

Name of this pathway: Porphyrin metabolism - Methylobacterium sp. NI91
KEGG pathway meni00860
Class: Metabolism > Metabolism of cofactors and vitamins

Porphyrins are a group of chemical compounds with the backbone ring structure consisting of four linked pyrrole units. Metal complexes of porphyrins, as well as those of corrinoids with the one-carbon shorter ring structure, play important biological roles. They include iron-containing heme, magnesium-containing chlorophyll, nickel-containing coenzyme F430 and cobalt-containing cobamide (such as vitamin B12 coenzyme) as shown in this map.

Modules complete in this genome
Cobalamin biosynthesis, cobyrinate a,c-diamide => cobalamin (M00122)

Related pathways
Purine metabolism; Alanine, aspartate and glutamate metabolism; Glycine, serine and threonine metabolism; Riboflavin metabolism
